Homologous recombination - Streptococcus pyogenes M1 GAS (serotype M1)
KEGG pathway spy03440
Organism: Streptococcus pyogenes M1 GAS (serotype M1) (Prokaryotes > Bacteria > Bacilli > Streptococcus)
Genes are placed on KEGG's reference pathway by orthology. The organism may not use every step.
Class: Genetic Information Processing > Replication and repair

Genes
  recJ (SPy_0926): putative single-strand DNA-specific exonuclease [K07462; EC 3.1.-.-]
  SPy_1830: putative single strand binding protein - phage associated [K03111]
  recF (SPy_2204): RecF protein [K03629]
  SPy_0021: conserved hypothetical protein [K03584]
  recR (SPy_1422): putative recombination protein [K06187]
  recA (SPy_2116): recombination protein [K03553]
  polA (SPy_0185): DNA-directed DNA polymerase I [K02335; EC 2.7.7.7]
  ruvA (SPy_2119): putative Holiday junction DNA helicase [K03550]
  ruvB (SPy_0038): putative Holliday junction DNA helicase, subunit B [K03551; EC 5.6.2.4]
  recG (SPy_1785): putative ATP-dependent DNA helicase [K03655; EC 5.6.2.4]
  SPy_1844: putative exodeoxyribonuclease V (alpha subunit) [K03581; EC 3.1.11.5]
  dnaE (SPy_1284): putative DNA polymerase III (alpha subunit) [K02337; EC 2.7.7.7]
  polC (SPy_1961): DNA polymerase III (alpha subunit) [K03763; EC 2.7.7.7]
  dnaN (SPy_0003): beta subunit of DNA polymerase III [K02338; EC 2.7.7.7]
  dnaX (SPy_1364): DNA polymerase III subunits gamma / tau [K02343; EC 2.7.7.7]
  holA (SPy_1407): DNA polymerase III delta subunit [K02340; EC 2.7.7.7]
  SPy_0400: putative DNA polymerase III delta' subunit [K02341; EC 2.7.7.7]
  dnaQ (SPy_1864): putative DNA polymerase III epsilon subunit [K02342; EC 2.7.7.7]
  priA (SPy_1629): putative primosomal replication factor Y [K04066; EC 5.6.2.4]
